One subsystem of SRR9275276.asm1 (Gibbons-Lab/2021_microbiome_course_data), a genome-scale metabolic model of an organism or community that the file does not name: 15 reactions and 15 genes.
The model file names no subsystems; reactions are grouped by the subsystem or pathway that their identifiers have in BiGG, VMH, KEGG or MetaCyc, so a group may be only a fragment of its pathway.

1. FRD, EC 1.3.5.1
   Flavin adenine dinucleotide reduced + Fumarate → Flavin adenine dinucleotide oxidized + Succinate  (cytosol)
   Genes: k141_13_40
   Rhea 30343, 30344; KEGG R00408; MetaNetX MNXR99636

2. Succinyl-CoA synthetase (ADP-forming), EC 6.2.1.5
   ATP + Coenzyme A + Succinate ⇌ ADP + Phosphate + Succinyl-CoA  (cytosol)
   Genes: k141_13_22
   Rhea 17661, 17662; KEGG R00405; MetaNetX MNXR104635

3. Fumarate reductase
   Fumarate + Menaquinol 8 → Menaquinone 8 + Succinate  (cytosol)
   Genes: k141_13_40
   Rhea 29215, 29216; MetaNetX MNXR99637

4. Fumarate reductase, EC 1.3.99.1
   2-Demethylmenaquinol 8 + Fumarate → 2-Demethylmenaquinone 8 + Succinate  (cytosol)
   Genes: k141_13_40
   MetaNetX MNXR99639

5. Fumarase, EC 4.2.1.2
   Fumarate + H2O ⇌ L-Malate  (cytosol)
   Genes: k141_40_70
   Rhea 12460, 12461; KEGG R01082; MetaNetX MNXR99705

6. Malate dehydrogenase, EC 1.1.1.299, 1.1.1.37
   L-Malate + Nicotinamide adenine dinucleotide ⇌ H+ + Nicotinamide adenine dinucleotide - reduced + Oxaloacetate  (cytosol)
   Genes: k141_83_7
   Rhea 21432, 21433; KEGG R00342; MetaNetX MNXR101439

7. Citrate synthase, EC 2.3.3.1, 2.3.3.16, 2.3.3.3
   Acetyl-CoA + H2O + Oxaloacetate → Citrate + Coenzyme A + H+  (cytosol)
   Genes: k141_33_105
   Rhea 16845, 16846; KEGG R00351; MetaNetX MNXR96920

8. Aconitate hydratase, EC 4.2.1.3
   Citrate ⇌ Isocitrate  (cytosol)
   Genes: k141_33_107 or (k141_89_359 and k141_89_360)
   Rhea 10336, 10337; KEGG R01324; MetaNetX MNXR95384

9. Aconitase (half-reaction B, Isocitrate hydro-lyase), EC 4.2.1.3
   Cis-Aconitate + H2O ⇌ Isocitrate  (cytosol)
   Genes: k141_33_107
   Rhea 22144, 22145; KEGG R01900; MetaNetX MNXR95387

10. Isocitrate dehydrogenase (NADP), EC 1.1.1.42
   Isocitrate + Nicotinamide adenine dinucleotide phosphate ⇌ 2-Oxoglutarate + CO2 + Nicotinamide adenine dinucleotide phosphate - reduced  (cytosol)
   Genes: k141_33_106
   Rhea 19629, 19630; KEGG R00267; MetaNetX MNXR100781

11. 2-Oxogluterate dehydrogenase, EC 1.2.1.52, 1.2.4.2, 1.8.1.4, 2.3.1.61
   2-Oxoglutarate + Coenzyme A + Nicotinamide adenine dinucleotide → CO2 + Nicotinamide adenine dinucleotide - reduced + Succinyl-CoA  (cytosol)
   Genes: k141_13_30 or k141_85_13
   Rhea 27786, 27787; KEGG R08549; MetaNetX MNXR95655

12. MNXR84838
   2-Oxoglutarate + Coenzyme A + 2 Oxidized ferredoxin → CO2 + 2 Reduced ferredoxin + H+ + Succinyl-CoA  (cytosol)
   Genes: k141_93_47 and k141_93_48

13. 2 oxoglutarate decarboxylase, EC 4.1.1.71
   2-Oxoglutarate + H+ → CO2 + Succinic semialdehyde  (cytosol)
   Genes: k141_63_91
   Rhea 10524, 10525; KEGG R00272; MetaNetX MNXR102243

14. Aconitase (half-reaction A, Citrate hydro-lyase), EC 4.2.1.3
   Citrate ⇌ Cis-Aconitate + H2O  (cytosol)
   Genes: k141_33_107
   Rhea 10228, 10229; KEGG R01325; MetaNetX MNXR95386

15. Succinate dehydrogenase, EC 1.3.5.1
   Flavin adenine dinucleotide reduced + Fumarate → Flavin adenine dinucleotide oxidized + Succinate  (cytosol)
   Genes: k141_13_40 or k141_87_44
   Rhea 30343, 30344; KEGG R00408; MetaNetX MNXR99636

Subsystem: Citric Acid Cycle